One subsystem of MGYG000318321.gff (ParkinsonLab/ChickenGIT_modeling), a genome-scale metabolic model of an organism or community that the file does not name: 3 reactions and 1 gene.

1. L-Glutamate:ammonia ligase (ADP-forming), EC 6.3.1.2
   ATP + L-Glutamate + NH3 → H+ + ADP + Phosphate + L-Glutamine  (cytosol)
   Genes: MGYG000318321_2_55277_56464
   KEGG R00253; MetaNetX MNXR100024

2. glutamine synthetase, putative, EC 6.3.1.2
   ATP + NH3 + Undecaprenyl-diphospho-N-acetylmuramoyl-(N-acetylglucosamine)-L-alanyl-D-glutamyl-L-lysyl-D-alanyl-D-alanine → H+ + ADP + Phosphate + Undecaprenyl-diphospho-N-acetylmuramoyl-(N-acetylglucosamine)-L-alanyl-D-glutaminyl-L-lysyl-D-alanyl-D-alanine  (cytosol)
   Genes: MGYG000318321_2_55277_56464

3. glutamine synthetase, putative, EC 6.3.1.2
   ATP + NH3 + Undecaprenyl-diphospho-N-acetylmuramoyl--N-acetylglucosamine-L-ala-D-glu-meso-2-6-diaminopimeloyl-D-ala-D-ala → H+ + ADP + Phosphate + Undecaprenyl-diphospho-N-acetylmuramoyl-(N-acetylglucosamine)-L-alanyl-D-glutaminyl-meso-2,6-diaminopimeloyl-D-alanyl-D-alanine  (cytosol)
   Genes: MGYG000318321_2_55277_56464

Subsystem: ammonia assimilation cycle III